Metabolic pathways - Blattabacterium punctulatus (part 2 of 2)
KEGG pathway bpun01100
Organism: Blattabacterium punctulatus (Prokaryotes > Bacteria > Bacteroidota > Blattabacterium)
The steps and any description are KEGG's general ones. This genome's genes are matched to them by orthology.
Only part of this genome's gene assignments is listed here.

[Further reactions]
  Acetyl-CoA <=> Malonyl-CoA. ATP + Acetyl-CoA + HCO3- <=> ADP + Orthophosphate + Malonyl-CoA (R00742, EC 6.4.1.2). Catalysed by acetyl-CoA carboxylase, biotin carboxylase subunit: accC (DM780_02460); acetyl-CoA carboxylase carboxyl transferase subunit beta: accD (DM780_02265); acetyl-CoA carboxylase biotin carboxyl carrier protein: accB (DM780_02455).
  Malonyl-CoA + Acyl-carrier protein <=> Malonyl-[acyl-carrier protein]. Malonyl-CoA + Acyl-carrier protein <=> CoA + Malonyl-[acyl-carrier protein] (R01626, EC 2.3.1.39). Catalysed by [acyl-carrier-protein] S-malonyltransferase: fabD (DM780_02565).
  3-Phospho-D-glycerate <=> 3-Phospho-D-glyceroyl phosphate. ATP + 3-Phospho-D-glycerate <=> ADP + 3-Phospho-D-glyceroyl phosphate (R01512, EC 2.7.2.3). Catalysed by phosphoglycerate kinase: pgk (DM780_01405).
  3-Phospho-D-glyceroyl phosphate <=> D-Glyceraldehyde 3-phosphate. D-Glyceraldehyde 3-phosphate + Orthophosphate + NAD+ <=> 3-Phospho-D-glyceroyl phosphate + NADH + H+ (R01061, EC 1.2.1.12). Catalysed by glyceraldehyde 3-phosphate dehydrogenase (phosphorylating): gap (DM780_00215).
  D-Fructose 1,6-bisphosphate <=> D-Fructose 6-phosphate. D-Fructose 1,6-bisphosphate + H2O <=> D-Fructose 6-phosphate + Orthophosphate (R00762, EC 3.1.3.11). Catalysed by fructose-1,6-bisphosphatase I: DM780_02415.
  5-Carboxyamino-1-(5-phospho-D-ribosyl)imidazole <=> 1-(5-Phospho-D-ribosyl)-5-amino-4-imidazolecarboxylate (R07405, EC 5.4.99.18). Catalysed by 5-(carboxyamino)imidazole ribonucleotide mutase: purE (DM780_02305).
  3-Methyl-2-oxobutanoic acid <=> L-Valine. L-Valine + 2-Oxoglutarate <=> 3-Methyl-2-oxobutanoic acid + L-Glutamate (R01214, EC 2.6.1.42). Catalysed by branched-chain amino acid aminotransferase: DM780_02150.
  (S)-3-Methyl-2-oxopentanoic acid <=> L-Isoleucine. L-Isoleucine + 2-Oxoglutarate <=> (S)-3-Methyl-2-oxopentanoic acid + L-Glutamate (R02199, EC 2.6.1.42). Catalysed by branched-chain amino acid aminotransferase: DM780_02150.
  5-Oxopentanoate <=> Glutarate. 5-Oxopentanoate + NAD+ + H2O <=> Glutarate + NADH + H+ (R02401, EC 1.2.1.20). Catalysed by succinate-semialdehyde dehydrogenase / glutarate-semialdehyde dehydrogenase: DM780_00550.
  Chorismate <=> Isochorismate (R01717, EC 5.4.4.2). Catalysed by isochorismate synthase: DM780_00925.
  Isochorismate <=> 2-Succinyl-5-enolpyruvyl-6-hydroxy-3-cyclohexene-1-carboxylate. Isochorismate + 2-Oxoglutarate <=> 2-Succinyl-5-enolpyruvyl-6-hydroxy-3-cyclohexene-1-carboxylate + CO2 (R08165, EC 2.2.1.9). Catalysed by 2-succinyl-5-enolpyruvyl-6-hydroxy-3-cyclohexene-1-carboxylate synthase: menD (DM780_00280).
  2-Succinylbenzoate <=> 2-Succinylbenzoyl-CoA. ATP + 2-Succinylbenzoate + CoA <=> AMP + Diphosphate + 2-Succinylbenzoyl-CoA (R04030, EC 6.2.1.26). Catalysed by o-succinylbenzoate---CoA ligase: DM780_01320.
  UDP-3-O-(3-hydroxytetradecanoyl)-N-acetylglucosamine <=> UDP-3-O-(3-hydroxytetradecanoyl)-D-glucosamine. UDP-3-O-(3-hydroxytetradecanoyl)-N-acetylglucosamine + H2O <=> UDP-3-O-(3-hydroxytetradecanoyl)-D-glucosamine + Acetate (R04587, EC 3.5.1.108). Catalysed by UDP-3-O-[3-hydroxymyristoyl] N-acetylglucosamine deacetylase / 3-hydroxyacyl-[acyl-carrier-protein] dehydratase: fabZ.
  L-Glutamate <=> L-Glutamyl-tRNA(Glu). tRNA(Glu) + L-Glutamate + ATP <=> L-Glutamyl-tRNA(Glu) + Diphosphate + AMP (R05578, EC 6.1.1.17). Catalysed by glutamyl-tRNA synthetase: DM780_01610.
  Malonyl-[acp] methyl ester <=> 3-Ketoglutaryl-[acp] methyl ester. Malonyl-[acp] methyl ester + Malonyl-[acyl-carrier protein] <=> 3-Ketoglutaryl-[acp] methyl ester + CO2 + Acyl-carrier protein (R10115, EC 2.3.1.179). Catalysed by 3-oxoacyl-[acyl-carrier-protein] synthase II: fabF.
  Glutaryl-[acp] methyl ester <=> 3-Ketopimeloyl-[acp] methyl ester. Glutaryl-[acp] methyl ester + Malonyl-[acyl-carrier protein] <=> 3-Ketopimeloyl-[acp] methyl ester + CO2 + Acyl-carrier protein (R10119, EC 2.3.1.179). Catalysed by 3-oxoacyl-[acyl-carrier-protein] synthase II: fabF.
  2,5-Diamino-6-(5-phospho-D-ribosylamino)pyrimidin-4(3H)-one <=> 5-Amino-6-(5'-phosphoribosylamino)uracil. 2,5-Diamino-6-(5-phospho-D-ribosylamino)pyrimidin-4(3H)-one + H2O <=> 5-Amino-6-(5'-phosphoribosylamino)uracil + Ammonia (R03459, EC 3.5.4.26). Catalysed by diaminohydroxyphosphoribosylaminopyrimidine deaminase / 5-amino-6-(5-phosphoribosylamino)uracil reductase: ribD (DM780_00690).
  5-Amino-6-(5'-phosphoribosylamino)uracil <=> 5-Amino-6-(5'-phospho-D-ribitylamino)uracil. 5-Amino-6-(5'-phospho-D-ribitylamino)uracil + NADP+ <=> 5-Amino-6-(5'-phosphoribosylamino)uracil + NADPH + H+ (R03458, EC 1.1.1.193). Catalysed by diaminohydroxyphosphoribosylaminopyrimidine deaminase / 5-amino-6-(5-phosphoribosylamino)uracil reductase: ribD.
  D-Ribulose 5-phosphate <=> L-3,4-Dihydroxybutan-2-one 4-phosphate. D-Ribulose 5-phosphate <=> L-3,4-Dihydroxybutan-2-one 4-phosphate + Formate (R07281, EC 4.1.99.12). Catalysed by 3,4-dihydroxy 2-butanone 4-phosphate synthase: ribB (DM780_01545).
  Riboflavin <=> FMN. ATP + Riboflavin <=> ADP + FMN (R00549, EC 2.7.1.26). Catalysed by riboflavin kinase / FMN adenylyltransferase: DM780_00330.
  FMN <=> FAD. ATP + FMN <=> Diphosphate + FAD (R00161, EC 2.7.7.2). Catalysed by riboflavin kinase / FMN adenylyltransferase: DM780_00330.
  1,4-Dihydroxy-2-naphthoate + all-trans-Polyprenyl diphosphate <=> Demethylmenaquinol. all-trans-Polyprenyl diphosphate + 1,4-Dihydroxy-2-naphthoate <=> Demethylmenaquinol + Diphosphate + CO2 (R10757, EC 2.5.1.74). Catalysed by 1,4-dihydroxy-2-naphthoate polyprenyltransferase: menA (DM780_01305).
  Deamino-NAD+ <=> NAD+. ATP + Deamino-NAD+ + Ammonia <=> AMP + Diphosphate + NAD+ (R00189, EC 6.3.1.5). Catalysed by NAD+ synthase: nadE (DM780_02700).
  (Z)-But-2-ene-1,2,3-tricarboxylate <=> (2S,3R)-3-Hydroxybutane-1,2,3-tricarboxylate. (2S,3R)-3-Hydroxybutane-1,2,3-tricarboxylate <=> (Z)-But-2-ene-1,2,3-tricarboxylate + H2O (R04425, EC 4.2.1.99). Catalysed by aconitate hydratase A / 2-methylisocitrate dehydratase: DM780_00090.
  L-Leucine <=> 4-Methyl-2-oxopentanoate. L-Leucine + 2-Oxoglutarate <=> 4-Methyl-2-oxopentanoate + L-Glutamate (R01090, EC 2.6.1.42). Catalysed by branched-chain amino acid aminotransferase: DM780_02150.
  D-Mannose 6-phosphate <=> D-Mannose 1-phosphate (R01818, EC 5.4.2.8). Catalysed by phosphomannomutase: glmM (DM780_00750).
  Oxaloacetate <=> L-Aspartate. L-Aspartate + 2-Oxoglutarate <=> Oxaloacetate + L-Glutamate (R00355, EC 2.6.1.1). Catalysed by aspartate aminotransferase: DM780_01705.
  N-Acetyl-L-citrulline <=> L-Citrulline. N-Acetyl-L-citrulline + H2O <=> Acetate + L-Citrulline (R09107, EC 3.5.1.16). Catalysed by acetylornithine deacetylase: DM780_01530.
  7,8-Dihydroneopterin 3'-triphosphate <=> 6-Carboxy-5,6,7,8-tetrahydropterin. 7,8-Dihydroneopterin 3'-triphosphate + H2O <=> 6-Carboxy-5,6,7,8-tetrahydropterin + Acetaldehyde + Triphosphate (R09959, EC 4.1.2.50). Catalysed by 6-pyruvoyltetrahydropterin/6-carboxytetrahydropterin synthase: DM780_00910.
  2,3,4,5-Tetrahydrodipicolinate <=> LL-2,6-Diaminoheptanedioate. LL-2,6-Diaminoheptanedioate + 2-Oxoglutarate <=> 2,3,4,5-Tetrahydrodipicolinate + L-Glutamate + H2O (R07613, EC 2.6.1.83). Catalysed by LL-diaminopimelate aminotransferase: DM780_01640.
  2-Dehydro-3-deoxy-D-arabino-heptonate 7-phosphate <=> 3-Dehydroquinate. 2-Dehydro-3-deoxy-D-arabino-heptonate 7-phosphate <=> 3-Dehydroquinate + Orthophosphate (R03083, EC 4.2.3.4). Catalysed by 3-dehydroquinate synthase: aroB (DM780_02345).
  2-Oxo-3-hydroxy-4-phosphobutanoate <=> O-Phospho-4-hydroxy-L-threonine. O-Phospho-4-hydroxy-L-threonine + 2-Oxoglutarate <=> 2-Oxo-3-hydroxy-4-phosphobutanoate + L-Glutamate (R05085, EC 2.6.1.52). Catalysed by phosphoserine aminotransferase: DM780_02020.
  Pyridoxine phosphate <=> Pyridoxal phosphate. Pyridoxine phosphate + Oxygen <=> Hydrogen peroxide + Pyridoxal phosphate (R00278, EC 1.4.3.5). Catalysed by pyridoxamine 5'-phosphate oxidase: pdxH (DM780_00250).
  (S)-Dihydroorotate <=> Orotate. (S)-Dihydroorotate + Fumarate <=> Orotate + Succinate (R01867, EC 1.3.98.1). Catalysed by dihydroorotate dehydrogenase (fumarate): DM780_02440.
  Orotate + 5-Phospho-alpha-D-ribose 1-diphosphate <=> Orotidine 5'-phosphate. Orotidine 5'-phosphate + Diphosphate <=> Orotate + 5-Phospho-alpha-D-ribose 1-diphosphate (R01870, EC 2.4.2.10). Catalysed by uridine monophosphate synthetase: DM780_02435.
  Orotidine 5'-phosphate <=> UMP. Orotidine 5'-phosphate <=> UMP + CO2 (R00965, EC 4.1.1.23). Catalysed by uridine monophosphate synthetase: DM780_02435.
  7,8-Dihydroneopterin 3'-triphosphate <=> 6-Pyruvoyltetrahydropterin. 7,8-Dihydroneopterin 3'-triphosphate <=> 6-Pyruvoyltetrahydropterin + Triphosphate (R04286, EC 4.2.3.12). Catalysed by 6-pyruvoyltetrahydropterin/6-carboxytetrahydropterin synthase: DM780_00910.
  D-Fructose 6-phosphate <=> D-Glucosamine 6-phosphate. L-Glutamine + D-Fructose 6-phosphate <=> L-Glutamate + D-Glucosamine 6-phosphate (R00768, EC 2.6.1.16). Catalysed by glutamine---fructose-6-phosphate transaminase (isomerizing): glmS (DM780_01380).
  UDP-N-acetyl-alpha-D-glucosamine <=> UDP-N-acetyl-3-(1-carboxyvinyl)-D-glucosamine. Phosphoenolpyruvate + UDP-N-acetyl-alpha-D-glucosamine <=> UDP-N-acetyl-3-(1-carboxyvinyl)-D-glucosamine + Orthophosphate (R00660, EC 2.5.1.7). Catalysed by UDP-N-acetylglucosamine 1-carboxyvinyltransferase: murA (DM780_00650).
  (2R)-3-Sulfolactate <=> 3-Sulfopyruvate. (2R)-3-Sulfolactate + NAD+ <=> 3-Sulfopyruvate + NADH + H+ (R07136, EC 1.1.1.37). Catalysed by malate dehydrogenase: mdh.
  L-Tyrosine <=> 3-(4-Hydroxyphenyl)pyruvate. L-Tyrosine + 2-Oxoglutarate <=> 3-(4-Hydroxyphenyl)pyruvate + L-Glutamate (R00734, EC 2.6.1.1, 2.6.1.9). Catalysed by aspartate aminotransferase: DM780_01705; histidinol-phosphate aminotransferase: hisC.
  Dephospho-CoA <=> CoA. ATP + Dephospho-CoA <=> ADP + CoA (R00130, EC 2.7.1.24). Catalysed by dephospho-CoA kinase: coaE (DM780_00945).
  3-Phosphonooxypyruvate <=> O-Phospho-L-serine. O-Phospho-L-serine + 2-Oxoglutarate <=> 3-Phosphonooxypyruvate + L-Glutamate (R04173, EC 2.6.1.52). Catalysed by phosphoserine aminotransferase: DM780_02020.
  Phenylpyruvate <=> L-Phenylalanine. L-Phenylalanine + 2-Oxoglutarate <=> Phenylpyruvate + L-Glutamate (R00694, EC 2.6.1.1, 2.6.1.9). Catalysed by aspartate aminotransferase: DM780_01705; histidinol-phosphate aminotransferase: hisC.
  Succinate semialdehyde <=> Succinate. Succinate semialdehyde + NAD+ + H2O <=> Succinate + NADH + H+ (R00713, EC 1.2.1.16). Catalysed by succinate-semialdehyde dehydrogenase / glutarate-semialdehyde dehydrogenase: DM780_00550.
  Succinate semialdehyde <=> Succinate. Succinate semialdehyde + NADP+ + H2O <=> Succinate + NADPH + H+ (R00714, EC 1.2.1.16, 1.2.1.79). Catalysed by succinate-semialdehyde dehydrogenase / glutarate-semialdehyde dehydrogenase: DM780_00550.
  2-Oxoadipate <=> Glutaryl-CoA. 2-Oxoadipate + CoA + NAD+ <=> Glutaryl-CoA + CO2 + NADH + H+ (R01933, EC 1.2.1.-). Catalysed by dihydrolipoyl dehydrogenase: lpdA; 2-oxoglutarate dehydrogenase E2 component (dihydrolipoamide succinyltransferase): DM780_02815.
  Malonyl-[acyl-carrier protein] + Hexadecanoyl-[acp] <=> 3-Oxostearoyl-[acp]. Hexadecanoyl-[acp] + Malonyl-[acyl-carrier protein] <=> 3-Oxostearoyl-[acp] + Acyl-carrier protein + CO2 (R07762, EC 2.3.1.179). Catalysed by 3-oxoacyl-[acyl-carrier-protein] synthase II: fabF.
  L-Glutamate <=> D-Glutamate (R00260, EC 5.1.1.3). Catalysed by glutamate racemase: murI (DM780_01965).
  (4R)-4-Hydroxy-2-oxoglutarate <=> L-erythro-4-Hydroxyglutamate. L-erythro-4-Hydroxyglutamate + 2-Oxoglutarate <=> (4R)-4-Hydroxy-2-oxoglutarate + L-Glutamate (R05052, EC 2.6.1.1). Catalysed by aspartate aminotransferase: DM780_01705.
  alpha-D-Ribose 1,2-cyclic phosphate 5-phosphate <=> D-Ribose 1,5-bisphosphate. alpha-D-Ribose 1,2-cyclic phosphate 5-phosphate + H2O <=> D-Ribose 1,5-bisphosphate (R10205, EC 3.1.4.55). Catalysed by phosphoribosyl 1,2-cyclic phosphate phosphodiesterase: DM780_02840.
  Pyruvate <=> Acetyl-CoA. Pyruvate + CoA + NAD+ <=> Acetyl-CoA + CO2 + NADH + H+ (R00209, EC 1.2.1.104). Catalysed by pyruvate dehydrogenase E1 component subunit alpha: pdhA (DM780_00465); dihydrolipoyl dehydrogenase: lpdA.
  L-Cysteate <=> 3-Sulfopyruvate. L-Cysteate + 2-Oxoglutarate <=> 3-Sulfopyruvate + L-Glutamate (R02433, EC 2.6.1.1). Catalysed by aspartate aminotransferase: DM780_01705.
  D-Alanine <=> D-Alanyl-D-alanine. ATP + 2 D-Alanine <=> ADP + Orthophosphate + D-Alanyl-D-alanine (R01150, EC 6.3.2.4). Catalysed by D-alanine-D-alanine ligase: DM780_00600.
  3-Sulfinylpyruvate <=> 3-Sulfino-L-alanine. 3-Sulfino-L-alanine + 2-Oxoglutarate <=> 3-Sulfinylpyruvate + L-Glutamate (R02619, EC 2.6.1.1). Catalysed by aspartate aminotransferase: DM780_01705.
  Mercaptopyruvate <=> L-Cysteine. L-Cysteine + 2-Oxoglutarate <=> Mercaptopyruvate + Glutamate (R00896, EC 2.6.1.1). Catalysed by aspartate aminotransferase: DM780_01705.
  2-Oxoglutarate <=> Succinyl-CoA. 2-Oxoglutarate + CoA + NAD+ <=> Succinyl-CoA + CO2 + NADH + H+ (R08549, EC 1.2.1.105). Catalysed by dihydrolipoyl dehydrogenase: lpdA; 2-oxoglutarate dehydrogenase E2 component (dihydrolipoamide succinyltransferase): DM780_02815.
  CDP <=> CMP. ATP + CMP <=> ADP + CDP (R00512, EC 2.7.4.25). Catalysed by CMP/dCMP kinase: DM780_00290.
  meso-2,6-Diaminoheptanedioate <=> UDP-N-acetylmuramoyl-L-alanyl-gamma-D-glutamyl-meso-2,6-diaminopimelate. ATP + UDP-N-acetylmuramoyl-L-alanyl-D-glutamate + meso-2,6-Diaminoheptanedioate <=> ADP + Orthophosphate + UDP-N-acetylmuramoyl-L-alanyl-gamma-D-glutamyl-meso-2,6-diaminopimelate (R02788, EC 6.3.2.13). Catalysed by UDP-N-acetylmuramoyl-L-alanyl-D-glutamate--2,6-diaminopimelate ligase: DM780_01870.
  UDP-N-acetylmuramoyl-L-alanyl-gamma-D-glutamyl-meso-2,6-diaminopimelate <=> UDP-N-acetylmuramoyl-L-alanyl-D-glutamyl-6-carboxy-L-lysyl-D-alanyl-D-alanine. ATP + UDP-N-acetylmuramoyl-L-alanyl-gamma-D-glutamyl-meso-2,6-diaminopimelate + D-Alanyl-D-alanine <=> ADP + Orthophosphate + UDP-N-acetylmuramoyl-L-alanyl-D-glutamyl-6-carboxy-L-lysyl-D-alanyl-D-alanine (R04617, EC 6.3.2.10). Catalysed by UDP-N-acetylmuramoyl-tripeptide--D-alanyl-D-alanine ligase: DM780_00470.
  Undecaprenyl-diphospho-N-acetylmuramoyl-L-alanyl-D-glutamyl-meso-2,6-diaminopimeloyl-D-alanyl-D-alanine <=> Undecaprenyl-diphospho-N-acetylmuramoyl-(N-acetylglucosamine)-L-alanyl-D-glutamyl-meso-2,6-diaminopimeloyl-D-alanyl-D-alanine. Undecaprenyl-diphospho-N-acetylmuramoyl-L-alanyl-D-glutamyl-meso-2,6-diaminopimeloyl-D-alanyl-D-alanine + UDP-N-acetyl-alpha-D-glucosamine <=> Undecaprenyl-diphospho-N-acetylmuramoyl-(N-acetylglucosamine)-L-alanyl-D-glutamyl-meso-2,6-diaminopimeloyl-D-alanyl-D-alanine + UDP (R05032, EC 2.4.1.227). Catalysed by UDP-N-acetylglucosamine--N-acetylmuramyl-(pentapeptide) pyrophosphoryl-undecaprenol N-acetylglucosamine transferase: murG (DM780_01850).
  Nicotinate D-ribonucleotide <=> Nicotinate. Nicotinate D-ribonucleotide + Diphosphate + ADP + Orthophosphate <=> Nicotinate + 5-Phospho-alpha-D-ribose 1-diphosphate + ATP + H2O + H+ (R01724, EC 6.3.4.21). Catalysed by nicotinate phosphoribosyltransferase: pncB (DM780_01005).
  dCDP <=> dCMP. ATP + dCMP <=> ADP + dCDP (R01665, EC 2.7.4.25). Catalysed by CMP/dCMP kinase: DM780_00290.
  Pyridoxal phosphate <=> Pyridoxamine phosphate. Pyridoxamine phosphate + H2O + Oxygen <=> Pyridoxal phosphate + Ammonia + Hydrogen peroxide (R00277, EC 1.4.3.5). Catalysed by pyridoxamine 5'-phosphate oxidase: pdxH.
  O-Phospho-L-serine <=> L-Cysteine. O-Phospho-L-serine + Hydrogen sulfide <=> L-Cysteine + Orthophosphate (R07274, EC 2.5.1.47). Catalysed by cysteine synthase: cysK.
  Urea <=> HCO3-. Urea + 2 H2O <=> HCO3- + 2 Ammonia (R13420, EC 3.5.1.5). Catalysed by urease subunit alpha: ureC (DM780_02385).
  N1-(3-Aminopropyl)agmatine <=> Spermidine. N1-(3-Aminopropyl)agmatine + H2O <=> Spermidine + Urea (R10347, EC 3.5.3.24). Catalysed by N1-aminopropylagmatine ureohydrolase: speB (DM780_00295).
  sn-Glycerol 3-phosphate <=> Glycerol. ATP + Glycerol <=> ADP + sn-Glycerol 3-phosphate (R00847, EC 2.7.1.30). Catalysed by glycerol kinase: glpK (DM780_02170).
  Pyridoxal <=> Pyridoxamine. Pyridoxamine + H2O + Oxygen <=> Pyridoxal + Ammonia + Hydrogen peroxide (R01710, EC 1.4.3.5). Catalysed by pyridoxamine 5'-phosphate oxidase: pdxH.
  Pyridoxal <=> Pyridoxine. Pyridoxine + Oxygen <=> Pyridoxal + Hydrogen peroxide (R01711, EC 1.4.3.5). Catalysed by pyridoxamine 5'-phosphate oxidase: pdxH.
  (3R)-3-Hydroxyacyl-[acyl-carrier protein] <=> trans-2,3-Dehydroacyl-[acyl-carrier protein]. (3R)-3-Hydroxyacyl-[acyl-carrier protein] <=> trans-2,3-Dehydroacyl-[acyl-carrier protein] + H2O (R10208, EC 4.2.1.59). Catalysed by UDP-3-O-[3-hydroxymyristoyl] N-acetylglucosamine deacetylase / 3-hydroxyacyl-[acyl-carrier-protein] dehydratase: fabZ.
  UDP-N-acetylmuramoyl-L-alanine <=> UDP-N-acetylmuramoyl-L-alanyl-D-glutamate. ATP + UDP-N-acetylmuramoyl-L-alanine + D-Glutamate <=> ADP + Orthophosphate + UDP-N-acetylmuramoyl-L-alanyl-D-glutamate (R02783, EC 6.3.2.9). Catalysed by UDP-N-acetylmuramoylalanine--D-glutamate ligase: murD (DM780_01860).
  UDP-N-acetylmuramoyl-L-alanyl-gamma-D-glutamyl-L-lysine <=> UDPMurNAc(oyl-L-Ala-D-gamma-Glu-L-Lys-D-Ala-D-Ala). ATP + UDP-N-acetylmuramoyl-L-alanyl-gamma-D-glutamyl-L-lysine + D-Alanyl-D-alanine <=> ADP + Orthophosphate + UDPMurNAc(oyl-L-Ala-D-gamma-Glu-L-Lys-D-Ala-D-Ala) (R04573, EC 6.3.2.10). Catalysed by UDP-N-acetylmuramoyl-tripeptide--D-alanyl-D-alanine ligase: DM780_00470.
  MurAc(oyl-L-Ala-D-gamma-Glu-L-Lys-D-Ala-D-Ala)-diphospho-undecaprenol <=> Undecaprenyl-diphospho-N-acetylmuramoyl-(N-acetylglucosamine)-L-alanyl-gamma-D-glutamyl-L-lysyl-D-alanyl-D-alanine. MurAc(oyl-L-Ala-D-gamma-Glu-L-Lys-D-Ala-D-Ala)-diphospho-undecaprenol + UDP-N-acetyl-alpha-D-glucosamine <=> Undecaprenyl-diphospho-N-acetylmuramoyl-(N-acetylglucosamine)-L-alanyl-gamma-D-glutamyl-L-lysyl-D-alanyl-D-alanine + UDP (R05662, EC 2.4.1.227). Catalysed by UDP-N-acetylglucosamine--N-acetylmuramyl-(pentapeptide) pyrophosphoryl-undecaprenol N-acetylglucosamine transferase: murG.
  D-Allose 6-phosphate <=> D-Allulose 6-phosphate (R09030, EC 5.3.1.6). Catalysed by ribose 5-phosphate isomerase B: DM780_01410.
  Glutaminyl-tRNA <=> L-Glutamine. ATP + L-Glutamine + tRNA(Gln) <=> AMP + Diphosphate + Glutaminyl-tRNA (R03652, EC 6.1.1.18). Catalysed by glutaminyl-tRNA synthetase: glnS (DM780_00870).
  L-Selenomethionine <=> Selenomethionyl-tRNA(Met). ATP + L-Selenomethionine + tRNA(Met) <=> AMP + Diphosphate + Selenomethionyl-tRNA(Met) (R04773, EC 6.1.1.10). Catalysed by methionyl-tRNA synthetase: DM780_01575.
  (S)-2-Aminobutanoate <=> 2-Oxobutanoate. (S)-2-Aminobutanoate + 2-Oxoglutarate <=> 2-Oxobutanoate + L-Glutamate (R10991, EC 2.6.1.42). Catalysed by branched-chain amino acid aminotransferase: DM780_02150.
  Acyl-[acyl-carrier protein] + Malonyl-[acyl-carrier protein] <=> 3-Oxoacyl-[acyl-carrier protein] + CO2 + Acyl-carrier protein (R02768, EC 2.3.1.179). Catalysed by 3-oxoacyl-[acyl-carrier-protein] synthase II: fabF.

[Other genes on the map]
  atpB (DM780_02685): F-type H+-transporting ATPase subunit a [K02108]
  atpF (DM780_02675): F-type H+-transporting ATPase subunit b [K02109]
  atpE (DM780_02680): F-type H+-transporting ATPase subunit c [K02110]
  atpH (DM780_02670): F-type H+-transporting ATPase subunit delta [K02113]
  atpG (DM780_02660): F-type H+-transporting ATPase subunit gamma [K02115]
  mrdA (DM780_00020): penicillin-binding protein 2 [K05515; EC 3.4.16.4]
  DM780_01990: cytochrome C oxidase Cbb3 [K15862; EC 7.1.1.9]

[Modules complete in this genome]
  Cysteine biosynthesis, serine => cysteine (M00021)
  Histidine biosynthesis, PRPP => histidine (M00026)
  Citrate cycle, first carbon oxidation, oxaloacetate => 2-oxoglutarate (M00010)
  Citrate cycle, second carbon oxidation, 2-oxoglutarate => oxaloacetate (M00011)
  Gluconeogenesis, oxaloacetate => fructose-6P (M00003)
  Pentose phosphate pathway, non-oxidative phase, fructose-6P => ribose-5P (M00007)
  Glycine cleavage system (M00621)
  F-type ATPase, prokaryotes and chloroplasts (M00157)
  Fatty acid biosynthesis, elongation (M00083)
  Lipoic acid biosynthesis, plants and bacteria, octanoyl-ACP => dihydrolipoyl-E2/H (M00881)

[Related pathways]
  Glycolysis / Gluconeogenesis; Citrate cycle (TCA cycle); Pentose phosphate pathway; Fructose and mannose metabolism; Fatty acid biosynthesis; Ubiquinone and other terpenoid-quinone biosynthesis; Oxidative phosphorylation; Arginine biosynthesis; Purine metabolism; Pyrimidine metabolism; Alanine, aspartate and glutamate metabolism; Glycine, serine and threonine metabolism; Monobactam biosynthesis; Cysteine and methionine metabolism; Valine, leucine and isoleucine degradation; Valine, leucine and isoleucine biosynthesis; Lysine biosynthesis; Lysine degradation; Arginine and proline metabolism; Histidine metabolism; Tyrosine metabolism; Phenylalanine metabolism; Phenylalanine, tyrosine and tryptophan biosynthesis; Novobiocin biosynthesis; Selenocompound metabolism; D-Amino acid metabolism; Amino sugar and nucleotide sugar metabolism; Lipopolysaccharide biosynthesis; O-Antigen nucleotide sugar biosynthesis; Exopolysaccharide biosynthesis; Peptidoglycan biosynthesis; Glycerolipid metabolism; Glycerophospholipid metabolism; Pyruvate metabolism; Glyoxylate and dicarboxylate metabolism; Propanoate metabolism; Butanoate metabolism; One carbon pool by folate; Methane metabolism; Carbon fixation by Calvin cycle; Other carbon fixation pathways; Thiamine metabolism; Riboflavin metabolism; Vitamin B6 metabolism; Nicotinate and nicotinamide metabolism; Pantothenate and CoA biosynthesis; Biotin metabolism; Lipoic acid metabolism; Folate biosynthesis; Porphyrin metabolism; Terpenoid backbone biosynthesis; Sulfur metabolism
